One subsystem of TBE6-bin-03 (celawson87/reverseEcology), a genome-scale metabolic model of an organism or community that the file does not name: 10 reactions and 9 genes.
The model file names no subsystems; reactions are grouped by the subsystem or pathway that their identifiers have in BiGG, VMH, KEGG or MetaCyc, so a group may be only a fragment of its pathway.

reaction | equation | compartment | EC | gene rule | PMID
2 amino 4 hydroxy 6 D erythro 1 2 3 trihydroxypropyl 7 8 dihydropteridine glycolaldehyde lyase | Dihydroneopterin ⇌ Glycolaldehyde + 6-hydroxymethyl dihydropterin | cytosol | 4.1.2.25 | TBE6-bin-03_CDS_2017 | -
ATP 2 amino 4 hydroxy 6 hydroxymethyl 7 8 dihydropteridine 6 pyrophosphotransferase | ATP + 6-hydroxymethyl dihydropterin ⇌ AMP + H+ + 2-Amino-4-hydroxy-6-hydroxymethyl-7-8-dihydropteridinediphosphate | cytosol | 2.7.6.3 | TBE6-bin-03_CDS_1360 | -
2 amino 4 hydroxy 6 hydroxymethyl 7 8 dihydropteridine diphosphate 4 aminobenzoate 2 amino 4 hydroxydihydropteridine 6 methenyltransferase | ABEE + 2-Amino-4-hydroxy-6-hydroxymethyl-7-8-dihydropteridinediphosphate → PPi + H+ + Dihydropteroate | cytosol | 2.5.1.15 | TBE6-bin-03_CDS_1663 or TBE6-bin-03_CDS_1945 | -
2 amino 4 hydroxy 6 hydroxymethyl 7 8 dihydropteridine 4 aminobenzoate 2 amino 4 hydroxydihydropteridine 6 methenyltransferase | ABEE + 6-hydroxymethyl dihydropterin ⇌ H2O + Dihydropteroate | cytosol | 2.5.1.15 | TBE6-bin-03_CDS_1945 or TBE6-bin-03_CDS_1663 | -
chorismate:L-glutamine aminotransferase | L-Glutamine + Chorismate ⇌ L-Glutamate + ADC | cytosol | 2.6.1.85 | TBE6-bin-03_CDS_2384 or TBE6-bin-03_CDS_2384 or (TBE6-bin-03_CDS_1739 or TBE6-bin-03_CDS_1785 or TBE6-bin-03_CDS_2495) | -
4-amino-4-deoxychorismate pyruvate-lyase | ADC → Pyruvate + H+ + ABEE | cytosol | 4.1.3.38 | TBE6-bin-03_CDS_1739 or TBE6-bin-03_CDS_2495 or TBE6-bin-03_CDS_1785 | -
GTP 8 9 hydrolase | H2O + GTP → Formamidopyrimidine nucleoside triphosphate | cytosol | 3.5.4.16 | TBE6-bin-03_CDS_2505 | -
formamidopyrimidine nucleoside triphosphate amidohydrolase | H2O + Formamidopyrimidine nucleoside triphosphate ⇌ Formate + H+ + 2,5-Diaminopyrimidine nucleoside triphosphate | cytosol | 3.5.4.16 | TBE6-bin-03_CDS_2505 | -
2 5 Diaminopyrimidine nucleoside triphosphate mutase | 2,5-Diaminopyrimidine nucleoside triphosphate ⇌ 2,5-Diamino-6-(5'-triphosphoryl-3',4'-trihydroxy-2'-oxopentyl)- amino-4-oxopyrimidine | cytosol | 3.5.4.16 | TBE6-bin-03_CDS_2505 | -
2 Amino 4 hydroxy 6 erythro 1 2 3 trihydroxypropyl dihydropteridine triphosphate hydrolase | 2,5-Diamino-6-(5'-triphosphoryl-3',4'-trihydroxy-2'-oxopentyl)- amino-4-oxopyrimidine → H2O + 7,8-Dihydroneopterin 3'-triphosphate | cytosol | 3.5.4.16 | TBE6-bin-03_CDS_2505 | -

Subsystem: Folate biosynthesis